One subsystem of halo_metacycmodel_60 (Halo-GEM), a genome-scale metabolic model of an organism that the file does not name: 3 reactions and 7 genes.

1. ketimine reductase;1-piperideine-2-carboxylate reductase;Delta1-piperideine-2-carboxylate reductase, EC 1.5.1.1
   1-piperideine-2-carboxylate + NADH-P-OR-NOP + 2 H+ => L-pipecolate + NAD(P)+  (system)
   Genes: g2628

2. D-lysine oxidase, EC 1.4.3.3
   D-lysine + oxygen + H2O => 6-amino-2-oxohexanoate + ammonium + hydrogen peroxide  (system)
   Genes: g3914

3. 2-aminoadipatee:2-oxoglutarate aminotransferase;2-aminoadipate-2-oxoglutarate aminotransferase;L-2-aminoadipate aminotransferase;alpha-aminoadipate aminotransferase, EC 2.6.1.39
   2-oxoglutarate + L-2-aminoadipate <=> 2-oxoadipate + L-glutamate  (system)
   Genes: g1229 or g1445 or g1449 or g1584 or g2826

Genes: g2628, g3914, g1229, g1445, g1449, g1584, g2826

Subsystem: L-lysine degradation V